A KEGG organism pathway
Organism: Bacillus cereus G9842 (Prokaryotes > Bacteria > Bacilli > Bacillus)
The steps and any description are KEGG's general ones. This genome's genes are matched to them by orthology.

[Genes]
* BCG9842_B5637: glycosyl transferase, group 4 family protein [K02851; EC 2.7.8.33, 2.7.8.35]
* cysE (BCG9842_B5217): serine O-acetyltransferase [K00640; EC 2.3.1.30]

Name of this pathway: Exopolysaccharide biosynthesis - Bacillus cereus G9842
KEGG pathway bcg00543
Class: Metabolism > Glycan biosynthesis and metabolism
